Pathway: Tyrosine metabolism - Roseateles sp. MS654
KEGG pathway roj00350
Organism: Roseateles sp. MS654 (Prokaryotes > Bacteria > Betaproteobacteria > Roseateles)
The steps and any description are KEGG's general ones. This genome's genes are matched to them by orthology.
Only part of this genome's gene assignments is listed here.
Class: Metabolism > Amino acid metabolism

Tyrosine degradation, tyrosine => homogentisate (module M00044, partly present):
(1) L-Tyrosine => 3-(4-Hydroxyphenyl)pyruvate. Reaction R00734 or R00729.
(2) 3-(4-Hydroxyphenyl)pyruvate => Homogentisate. Reaction R02521.
(3) Homogentisate => 4-Maleylacetoacetate. Homogentisate + Oxygen <=> 4-Maleylacetoacetate (R02519, EC 1.13.11.5). Catalysed by homogentisate 1,2-dioxygenase: hmgA (ACO228_00700).
(4) 4-Maleylacetoacetate <=> 4-Fumarylacetoacetate (R03181, EC 5.2.1.2). Catalysed by maleylacetoacetate isomerase: maiA (ACO228_00185).
(5) 4-Fumarylacetoacetate => Acetoacetate + Fumarate. Acetoacetate + Fumarate <=> 4-Fumarylacetoacetate + H2O (R01364, EC 3.7.1.2). Catalysed by fumarylacetoacetase: fahA (ACO228_00695).
